A KEGG organism pathway
Organism: Pedobacter gandavensis (Prokaryotes > Bacteria > Bacteroidota > Pedobacter)
Projected from a reference pathway through KEGG orthologs, so not all of it need apply to this organism.

## Reactions
- Phenol => 4-Hydroxybenzoate. 4-Hydroxybenzoate <=> Phenol + CO2 (R01238, EC 4.1.1.61). Catalysed by flavin prenyltransferase: QG516_08135.
- epsilon-Caprolactone => 6-Hydroxyhexanoic acid. epsilon-Caprolactone + H2O <=> 6-Hydroxyhexanoic acid (R03751, EC 3.1.1.17). Catalysed by gluconolactonase: QG516_02015.
- 1-Hydroxymethylnaphthalene => 1-Naphthaldehyde. 1-Hydroxymethylnaphthalene + NAD+ <=> 1-Naphthaldehyde + NADH + H+ (R06917, EC 1.1.1.1). Catalysed by S-(hydroxymethyl)glutathione dehydrogenase / alcohol dehydrogenase: QG516_03225; alcohol dehydrogenase, propanol-preferring: adhP (QG516_09170).
- (2-Naphthyl)methanol => 2-Naphthaldehyde. (2-Naphthyl)methanol + NAD+ <=> 2-Naphthaldehyde + NADH + H+ (R06927, EC 1.1.1.1). Catalysed by S-(hydroxymethyl)glutathione dehydrogenase / alcohol dehydrogenase: QG516_03225; alcohol dehydrogenase, propanol-preferring: adhP.

The pathway described above: Degradation of aromatic compounds - Pedobacter gandavensis
KEGG pathway pgj01220
Class: Pathway map

Microorganisms are known to be capable of degrading diverse chemical substances including man-made chemicals in the environment that are mostly aromatic compounds. This diagram illustrates combination patterns of reaction modules for biodegradation of aromatic compounds, consisting of three main types of ring dihydroxylation modules, followed by meta- or ortho-cleavage modules, together with an optional preprocessing module for converting methyl group to carboxyl group on the aromatic ring.
